Roseburia_intestinalis (ChildrenGutMicrobialGEMs): Thiamine metabolism
Organism: Roseburia intestinalis
7 reactions.

reaction | equation | compartment | EC | gene rule | PMID
1-Deoxy-D-xylulose-5-phosphate pyruvate-lyase (carboxylating) | H+ + Glyceraldehyde3-phosphate + Pyruvate => 1-deoxy-D-xylulose5-phosphate + CO2 | cytosol | 2.2.1.7 | - | -
ATP:4-amino-5-hydroxymethyl-2-methylpyrimidine 5-phosphotransferase | ATP + Toxopyrimidine <=> ADP + 4-Amino-5-phosphomethyl-2-methylpyrimidine | cytosol | 2.7.1.49 | - | -
ATP:4-amino-2-methyl-5-phosphomethylpyrimidine phosphotransferase | ATP + 4-Amino-5-phosphomethyl-2-methylpyrimidine <=> ADP + 4-Amino-2-methyl-5-diphosphomethylpyrimidine | cytosol | 2.7.4.7 | - | -
2-Methyl-4-amino-5-hydroxymethylpyrimidine-diphosphate:4-methyl-5- | H+ + 4-Methyl-5--2-phosphoethyl-thiazole + 4-Amino-2-methyl-5-diphosphomethylpyrimidine <=> PPi + Thiamine phosphate | cytosol | 2.5.1.3 | - | -
ATP:thiamin-phosphate phosphotransferase | ATP + Thiamine phosphate => ADP + TPP | cytosol | 2.7.4.16 | unknown gene | -
ATP:thiamin pyrophosphotransferase | ATP + Thiamin <=> AMP + TPP | cytosol | 2.7.6.2 | - | -
ATP:4-methyl-5-(2-hydroxyethyl)-thiazole 2-phosphotransferase | ATP + 4-Methyl-5--2-hydroxyethyl-thiazole <=> ADP + 4-Methyl-5--2-phosphoethyl-thiazole | cytosol | 2.7.1.50 | - | -